Fatty acid oxidation in Mus musculus (part 2 of 5)
Subsystem of ftINIT_iMiceBrain (BaloniLab/iMiceBrain), a genome-scale metabolic model of Mus musculus. It holds 786 reactions and 83 genes.

160. 3-Hydroxyacyl Coenzyme A Dehydrogenase
   Nicotinamide Adenine Dinucleotide + 3-Hydroxynonanoyl Coenzyme A -> Proton + Nicotinamide Adenine Dinucleotide - Reduced + 3-Oxononanoyl Coenzyme A  (mitochondrion)
   Genes: Hsd17b10 or Hadha or Hadh

161. Acetyl Coenzyme A C-Acyltransferase
   Coenzyme A + 3-Oxononanoyl Coenzyme A -> Acetyl Coenzyme A + Heptanoyl Coenzyme A  (mitochondrion)
   Genes: Hadha or Hadhb or Acaa2

162. Medium-Chain Acyl Coenzyme A Dehydrogenase
   Flavin Adenine Dinucleotide Oxidized + Heptanoyl Coenzyme A -> Flavin Adenine Dinucleotide Reduced + (2E)-Heptenoyl Coenzyme A  (mitochondrion)
   Genes: Acadm or Acad9

163. Enoyl Coenzyme A Hydratase
   Water + (2E)-Heptenoyl Coenzyme A -> 3-Hydroxyheptanoyl Coenzyme A  (mitochondrion)
   Genes: Hadha or Echs1

164. 3-Hydroxyacyl Coenzyme A Dehydrogenase
   Nicotinamide Adenine Dinucleotide + 3-Hydroxyheptanoyl Coenzyme A -> Proton + Nicotinamide Adenine Dinucleotide - Reduced + 3-Oxoheptanoyl Coenzyme A  (mitochondrion)
   Genes: Hsd17b10 or Hadha or Hadh

165. Acetyl Coenzyme A C-Acyltransferase
   Coenzyme A + 3-Oxoheptanoyl Coenzyme A -> Acetyl Coenzyme A + Pentanoyl Coenzyme A  (mitochondrion)
   Genes: Hadha or Hadhb or Acaa2

166. 2-Methyl-Branched-Chain-Enoyl Coenzyme A Reductase
   Flavin Adenine Dinucleotide Oxidized + Pentanoyl Coenzyme A -> Flavin Adenine Dinucleotide Reduced + (2E)-Pentenoyl Coenzyme A  (mitochondrion)
   Genes: Acadsb

167. Enoyl Coenzyme A Hydratase
   Water + (2E)-Pentenoyl Coenzyme A -> 3-Hydroxypentanoyl Coenzyme A  (mitochondrion)
   Genes: Hadha or Echs1

168. 3-Hydroxyacyl Coenzyme A Dehydrogenase
   Nicotinamide Adenine Dinucleotide + 3-Hydroxypentanoyl Coenzyme A -> Proton + Nicotinamide Adenine Dinucleotide - Reduced + 3-Oxopentanoyl Coenzyme A  (mitochondrion)
   Genes: Hsd17b10 or Hadha or Hadh

169. Acetyl Coenzyme A C-Acyltransferase
   Coenzyme A + 3-Oxopentanoyl Coenzyme A -> Acetyl Coenzyme A + Propanoyl Coenzyme A  (mitochondrion)
   Genes: Hadha or Hadhb or Acaa2

170. Beta oxidation of fatty acid
   2 Oxygen + 5 Water + 5 Coenzyme A + 5 Nicotinamide Adenine Dinucleotide + Gamma-Linolenoyl Coenzyme A -> 5 Proton + 5 Nicotinamide Adenine Dinucleotide - Reduced + 5 Acetyl Coenzyme A + 2 Hydrogen Peroxide + Octanoyl Coenzyme A (N-C8:0 Coenzyme A)  (mitochondrion)
   Genes: Acadm or Acads

171. Beta oxidation of fatty acid
   5 Water + 5 Coenzyme A + 5 Nicotinamide Adenine Dinucleotide + 2 Flavin Adenine Dinucleotide Oxidized + Alpha-Linolenoyl Coenzyme A -> 5 Proton + 5 Nicotinamide Adenine Dinucleotide - Reduced + 5 Acetyl Coenzyme A + 2 Flavin Adenine Dinucleotide Reduced + Octanoyl Coenzyme A (N-C8:0 Coenzyme A)  (mitochondrion)
   Genes: Acadm or Acads

172. Fatty Acid Beta Oxidation (C18:3->C16:3), Mitochondrial
   Water + Coenzyme A + Nicotinamide Adenine Dinucleotide + Flavin Adenine Dinucleotide Oxidized + Alpha-Linolenoyl Coenzyme A -> Proton + Nicotinamide Adenine Dinucleotide - Reduced + Acetyl Coenzyme A + Flavin Adenine Dinucleotide Reduced + 7,10,13-Hexadecatrienoyl Coenzyme A  (mitochondrion)
   Genes: Acadvl and Hadha and Hadhb

173. Hydrolysis of 7, 10, 13-Hexadecatrienoylcoa to 7, 10, 13-Hexadecatrienoic Acid
   Water + 7,10,13-Hexadecatrienoyl Coenzyme A -> Proton + Coenzyme A + (Z,Z,Z)-7,10,13-Hexadecatrienoic Acid  (mitochondrion)
   Genes: Acot2 or Acot7 or Acot8 or Acot13

174. Enoyl Coenzyme A Hydratase
   8 Water + 8 Coenzyme A + 8 Nicotinamide Adenine Dinucleotide + 5 Flavin Adenine Dinucleotide Oxidized + Alpha-Linolenoyl Coenzyme A -> 8 Proton + 8 Nicotinamide Adenine Dinucleotide - Reduced + 9 Acetyl Coenzyme A + 5 Flavin Adenine Dinucleotide Reduced  (mitochondrion)
   Genes: Acaa1b or Hsd17b10 or Acadvl or Hadha or Acadl or Acadm or Echs1 or Hadhb or Hadh or Acaa2 or Acad9

175. Beta oxidation of fatty acid
   5 Water + 5 Coenzyme A + 5 Nicotinamide Adenine Dinucleotide + 3 Flavin Adenine Dinucleotide Oxidized + Linoleic Coenzyme A -> 5 Proton + 5 Nicotinamide Adenine Dinucleotide - Reduced + 5 Acetyl Coenzyme A + 3 Flavin Adenine Dinucleotide Reduced + Octanoyl Coenzyme A (N-C8:0 Coenzyme A)  (mitochondrion)
   Genes: Acadm or Acads

176. RE1516M
   Flavin Adenine Dinucleotide Oxidized + Linoleic Coenzyme A <-> Flavin Adenine Dinucleotide Reduced + Trans,Cis,Cis-2,9,12-Octadecatrienoyl Coenzyme A  (mitochondrion)
   Genes: Acadl or Acox1

177. Enoyl Coenzyme A Hydratase
   Water + Trans,Cis,Cis-2,9,12-Octadecatrienoyl Coenzyme A <-> (3S)-3-Hydroxylinoleoyl Coenzyme A  (mitochondrion)
   Genes: Echs1 or Hadha or Ehhadh or Hadhb

178. 3-Hydroxyacyl Coenzyme A Dehydrogenase
   Nicotinamide Adenine Dinucleotide + (3S)-3-Hydroxylinoleoyl Coenzyme A -> Proton + Nicotinamide Adenine Dinucleotide - Reduced + 3-Oxolinoleoyl Coenzyme A  (mitochondrion)
   Genes: Hadha or Hsd17b4 or Ehhadh or Hadh or Hsd17b10 or Hadhb

179. Fatty Acid Beta Oxidation (C18:2->C18:2Oh), Mitochondrial
   Water + Flavin Adenine Dinucleotide Oxidized + Linoleic Coenzyme A -> Flavin Adenine Dinucleotide Reduced + 3-Hydroxyoctadecadienoyl Coenzyme A  (mitochondrion)
   Genes: Acadvl and Hadha

180. Transport of 3-Hydroxyoctadecadienoyl Coenzyme A from Mitochondria into Cytosol
   3-Hydroxyoctadecadienoyl Coenzyme A [mitochondrion] <-> 3-Hydroxyoctadecadienoyl Coenzyme A [cytoplasm]
   Genes: Dbi

181. Production of 3-Hydroxyoctadecadienoylcarnitine
   L-Carnitine + 3-Hydroxyoctadecadienoyl Coenzyme A <-> Coenzyme A + 3-Hydroxyoctadecadienoylcarnitine  (cytoplasm)
   Genes: Cpt1a or Cpt1b or Cpt1c

182. Transport of 3-Hydroxyoctadecadienoyl Carnitine into Extra Cellular Space
   3-Hydroxyoctadecadienoylcarnitine [cytoplasm] -> 3-Hydroxyoctadecadienoylcarnitine [extracellular]

183. Beta oxidation of fatty acid
   5 Water + 5 Coenzyme A + 5 Nicotinamide Adenine Dinucleotide + 3 Flavin Adenine Dinucleotide Oxidized + (6Z,9Z)-Octadecadienoyl Coenzyme A -> 5 Proton + 5 Nicotinamide Adenine Dinucleotide - Reduced + 5 Acetyl Coenzyme A + 3 Flavin Adenine Dinucleotide Reduced + Octanoyl Coenzyme A (N-C8:0 Coenzyme A)  (mitochondrion)
   Genes: Acadm or Acads

184. Fatty Acid Beta Oxidation Trans (C18:2->C16:2), Mitochondrial
   Water + Coenzyme A + Nicotinamide Adenine Dinucleotide + Flavin Adenine Dinucleotide Oxidized + (6Z,9Z)-Octadecadienoyl Coenzyme A -> Proton + Nicotinamide Adenine Dinucleotide - Reduced + Acetyl Coenzyme A + Flavin Adenine Dinucleotide Reduced + Trans7,10-Hexadecadienoyl Coenzyme A  (mitochondrion)
   Genes: Acadvl and Hadha and Hadhb

185. Fatty Acid Beta Oxidation (C16:2->C16:2Oh), Mitochondrial
   Water + Flavin Adenine Dinucleotide Oxidized + Trans7,10-Hexadecadienoyl Coenzyme A -> Flavin Adenine Dinucleotide Reduced + 3-Hydroxy Trans7,10-Hexadecadienoyl Coenzyme A  (mitochondrion)
   Genes: Acadvl and Hadha

186. Transport of 3-Hydroxy Trans7, 10-Hexadecadienoylcoa from Mitochondria into Cytosol
   3-Hydroxy Trans7,10-Hexadecadienoyl Coenzyme A [mitochondrion] <-> 3-Hydroxy Trans7,10-Hexadecadienoyl Coenzyme A [cytoplasm]
   Genes: Dbi

187. Production of 3-Hydroxy Hexadecadienoyl Carnitine
   L-Carnitine + 3-Hydroxy Trans7,10-Hexadecadienoyl Coenzyme A <-> Coenzyme A + 3-Hydroxy Trans7,10-Hexadecadienoyl Carnitine  (cytoplasm)
   Genes: Cpt1a or Cpt1b or Cpt1c

188. Excretion of 3-Hydroxy Trans7,10-Hexadecadienoyl Carnitine
   3-Hydroxy Trans7,10-Hexadecadienoyl Carnitine [cytoplasm] -> 3-Hydroxy Trans7,10-Hexadecadienoyl Carnitine [extracellular]

189. Fatty Acid Beta Oxidation Trans (C16:2->C14:2), Mitochondrial
   Water + Coenzyme A + Nicotinamide Adenine Dinucleotide + Flavin Adenine Dinucleotide Oxidized + Trans7,10-Hexadecadienoyl Coenzyme A -> Proton + Nicotinamide Adenine Dinucleotide - Reduced + Acetyl Coenzyme A + Flavin Adenine Dinucleotide Reduced + Trans5,8Tetradecadienoyl Coenzyme A  (mitochondrion)
   Genes: Acadvl and Hadha and Hadhb

190. Fatty Acid Beta Oxidation (C14:2->C14:2Oh), Mitochondrial
   Water + Flavin Adenine Dinucleotide Oxidized + Trans5,8Tetradecadienoyl Coenzyme A -> Flavin Adenine Dinucleotide Reduced + 3-Hydroxy Trans5,8Tetradecadienoyl Coenzyme A  (mitochondrion)
   Genes: Acadvl and Hadha

191. Transport of 3-Hydroxytetradeca Dienoyl Coenzyme A from Mitochondria into Cytosol
   3-Hydroxy Trans5,8Tetradecadienoyl Coenzyme A [mitochondrion] <-> 3-Hydroxy Trans5,8Tetradecadienoyl Coenzyme A [cytoplasm]
   Genes: Dbi

192. Production of 3-Hydroxytetradeca Dienoyl Carnitine
   L-Carnitine + 3-Hydroxy Trans5,8Tetradecadienoyl Coenzyme A <-> Coenzyme A + 3-Hydroxy Trans5,8Tetradecadienoyl Carnitine  (cytoplasm)
   Genes: Cpt1a or Cpt1b or Cpt1c

193. Excretion of 3-Hydroxy Trans5,8Tetradecadienoyl Carnitine
   3-Hydroxy Trans5,8Tetradecadienoyl Carnitine [cytoplasm] -> 3-Hydroxy Trans5,8Tetradecadienoyl Carnitine [extracellular]

194. Hydrolysis of Trans7, 10-Hexadecadienoylcoa to 7Z, 10Z-Hexadecadienoic Acid
   Water + Trans7,10-Hexadecadienoyl Coenzyme A -> Proton + Coenzyme A + 7Z,10Z-Hexadecadienoic Acid  (mitochondrion)
   Genes: Acot2 or Acot7 or Acot8 or Acot13

195. Enoyl Coenzyme A Hydratase
   8 Water + 8 Coenzyme A + 8 Nicotinamide Adenine Dinucleotide + 6 Flavin Adenine Dinucleotide Oxidized + (6Z,9Z)-Octadecadienoyl Coenzyme A -> 8 Proton + 8 Nicotinamide Adenine Dinucleotide - Reduced + 9 Acetyl Coenzyme A + 6 Flavin Adenine Dinucleotide Reduced  (mitochondrion)
   Genes: Acaa1b or Hsd17b10 or Acadvl or Hadha or Acadl or Acadm or Echs1 or Hadhb or Hadh or Acaa2 or Acad9

196. Dehydrogenation of Heptadecanoyl Coa
   Flavin Adenine Dinucleotide Oxidized + Heptadecanoyl Coenzyme A -> Flavin Adenine Dinucleotide Reduced + Trans-Delta-2-Heptadecanoyl Coenzyme A  (mitochondrion)
   Genes: Acadl

197. Hydrolysis of Heptadecenoyl Coa
   Water + Trans-Delta-2-Heptadecanoyl Coenzyme A -> Proton + Coenzyme A + Trans-Delta-2-Heptadecanoic Acid  (mitochondrion)
   Genes: Acot2 or Acot7 or Acot8 or Acot13

198. Medium-Chain Acyl Coenzyme A Dehydrogenase
   Flavin Adenine Dinucleotide Oxidized + Heptadecanoyl Coenzyme A -> Flavin Adenine Dinucleotide Reduced + (2E)-Heptadecenoyl Coenzyme A  (mitochondrion)
   Genes: Acadvl or Acadl or Acadm or Acad9

199. Enoyl Coenzyme A Hydratase
   Water + (2E)-Heptadecenoyl Coenzyme A -> 3-Hydroxyheptadecanoyl Coenzyme A  (mitochondrion)
   Genes: Hadha or Echs1

200. 3-Hydroxyacyl Coenzyme A Dehydrogenase
   Nicotinamide Adenine Dinucleotide + 3-Hydroxyheptadecanoyl Coenzyme A -> Proton + Nicotinamide Adenine Dinucleotide - Reduced + 3-Oxoheptadecanoyl Coenzyme A  (mitochondrion)
   Genes: Hsd17b10 or Hadha or Hadh

201. Acetyl Coenzyme A C-Acyltransferase
   Coenzyme A + 3-Oxoheptadecanoyl Coenzyme A -> Acetyl Coenzyme A + Pentadecanoyl Coenzyme A  (mitochondrion)
   Genes: Hadha or Hadhb or Acaa2

202. Beta oxidation  fatty acid
   5 Water + 5 Coenzyme A + 5 Nicotinamide Adenine Dinucleotide + 4 Flavin Adenine Dinucleotide Oxidized + (2E)-Octadecenoyl Coenzyme A -> 5 Proton + 5 Nicotinamide Adenine Dinucleotide - Reduced + 5 Acetyl Coenzyme A + 4 Flavin Adenine Dinucleotide Reduced + Octanoyl Coenzyme A (N-C8:0 Coenzyme A)  (mitochondrion)
   Genes: Acads or Acadm

203. Enoyl Coenzyme A Hydratase
   Water + (2E)-Octadecenoyl Coenzyme A -> 3-Hydroxyoctadecanoyl Coenzyme A  (mitochondrion)
   Genes: Hadha or Echs1

204. 3-Hydroxyacyl Coenzyme A Dehydrogenase
   Nicotinamide Adenine Dinucleotide + 3-Hydroxyoctadecanoyl Coenzyme A -> Proton + Nicotinamide Adenine Dinucleotide - Reduced + 3-Oxooctadecanoyl Coenzyme A  (mitochondrion)
   Genes: Hsd17b10 or Hadha or Hadh

205. Beta-ketoacyl CoA thiolase (18:0)
   Coenzyme A + 3-Oxooctadecanoyl Coenzyme A -> Acetyl Coenzyme A + Palmitoyl Coenzyme A (N-C16:0 Coenzyme A)  (mitochondrion)
   Genes: Hadha or Hadhb or Acaa2

206. Beta oxidation of long chain fatty acid
   7 Water + 7 Coenzyme A + 7 Nicotinamide Adenine Dinucleotide + 7 Flavin Adenine Dinucleotide Oxidized + Palmitoyl Coenzyme A (N-C16:0 Coenzyme A) -> 7 Proton + 7 Nicotinamide Adenine Dinucleotide - Reduced + 8 Acetyl Coenzyme A + 7 Flavin Adenine Dinucleotide Reduced  (mitochondrion)
   Genes: Acadm or Acads

207. Beta oxidation of long chain fatty acid
   4 Water + 4 Coenzyme A + 4 Nicotinamide Adenine Dinucleotide + 4 Flavin Adenine Dinucleotide Oxidized + Palmitoyl Coenzyme A (N-C16:0 Coenzyme A) -> 4 Proton + 4 Nicotinamide Adenine Dinucleotide - Reduced + 4 Acetyl Coenzyme A + 4 Flavin Adenine Dinucleotide Reduced + Octanoyl Coenzyme A (N-C8:0 Coenzyme A)  (mitochondrion)
   Genes: Acads or Acadm

208. Trans-2-enoyl-CoA reductase (NADPH) (C16:0), EC 1.3.1.38, 1.3.1.8
   Proton + Nicotinamide Adenine Dinucleotide Phosphate - Reduced + Trans-Hexadec-2-Enoyl Coenzyme A <-> Nicotinamide Adenine Dinucleotide Phosphate + Palmitoyl Coenzyme A (N-C16:0 Coenzyme A)  (mitochondrion)
   Genes: Pecr or Mecr

209. Palmitoyl Coenzyme A:Oxygen 2-Oxidoreductase
   Palmitoyl Coenzyme A (N-C16:0 Coenzyme A) + Ubiquinone-10 -> Trans-Hexadec-2-Enoyl Coenzyme A + Ubiquinol-10  (mitochondrion)
   Genes: Acadvl or Acox3 or Acadl or Acadm or Acox1

210. Beta oxidation  fatty acid
   4 Water + 4 Coenzyme A + 4 Nicotinamide Adenine Dinucleotide + 3 Flavin Adenine Dinucleotide Oxidized + Trans-Hexadec-2-Enoyl Coenzyme A -> 4 Proton + 4 Nicotinamide Adenine Dinucleotide - Reduced + 4 Acetyl Coenzyme A + 3 Flavin Adenine Dinucleotide Reduced + Octanoyl Coenzyme A (N-C8:0 Coenzyme A)  (mitochondrion)
   Genes: Acadm or Acads

211. Fatty Acid Beta Oxidation (C16->C16Oh), Mitochondrial
   Water + Flavin Adenine Dinucleotide Oxidized + Palmitoyl Coenzyme A (N-C16:0 Coenzyme A) -> Flavin Adenine Dinucleotide Reduced + 3-Hydroxyhexadecanoyl Coenzyme A  (mitochondrion)
   Genes: Acadvl and Hadha

212. Transport of 3-hydroxyhexadecanoylcoa from mitochondria into the cytosol
   3-Hydroxyhexadecanoyl Coenzyme A [mitochondrion] <-> 3-Hydroxyhexadecanoyl Coenzyme A [cytoplasm]
   Genes: Dbi

213. Production of 3-hydroxyhexadecanoylcarnitinec
   L-Carnitine + 3-Hydroxyhexadecanoyl Coenzyme A <-> Coenzyme A + 3-Hydroxyhexadecanoylcarnitine  (cytoplasm)
   Genes: Cpt1a or Cpt1b or Cpt1c

214. Transport of 3-hydroxyhexadecanoyl carnitine into extra cellular space
   3-Hydroxyhexadecanoylcarnitine [cytoplasm] -> 3-Hydroxyhexadecanoylcarnitine [extracellular]

215. Acyl-CoA dehydrogenase (16:0)
   Flavin Adenine Dinucleotide Oxidized + Palmitoyl Coenzyme A (N-C16:0 Coenzyme A) -> Flavin Adenine Dinucleotide Reduced + Trans-Hexadec-2-Enoyl Coenzyme A  (mitochondrion)
   Genes: Acadvl or Acadl or Acadm or Acad9

216. Beta oxidation  fatty acid
   Water + Coenzyme A + Nicotinamide Adenine Dinucleotide + Flavin Adenine Dinucleotide Oxidized + (8Z,11Z,14Z,17Z)-Eicosatetraenoyl Coenzyme A -> Proton + Nicotinamide Adenine Dinucleotide - Reduced + Acetyl Coenzyme A + Flavin Adenine Dinucleotide Reduced + Stearidonoyl Coenzyme A  (mitochondrion)
   Genes: Acads or Acadm

217. Enoyl Coenzyme A Hydratase
   9 Water + 9 Coenzyme A + 9 Nicotinamide Adenine Dinucleotide + 5 Flavin Adenine Dinucleotide Oxidized + (8Z,11Z,14Z,17Z)-Eicosatetraenoyl Coenzyme A -> 9 Proton + 9 Nicotinamide Adenine Dinucleotide - Reduced + 10 Acetyl Coenzyme A + 5 Flavin Adenine Dinucleotide Reduced  (mitochondrion)
   Genes: Acaa1b or Hsd17b10 or Acadvl or Hadha or Acadl or Acadm or Echs1 or Hadhb or Hadh or Acaa2 or Acad9

218. Medium-Chain Acyl Coenzyme A Dehydrogenase
   Flavin Adenine Dinucleotide Oxidized + 4,8 Dimethylnonanoyl Coenzyme A -> 2 Proton + Flavin Adenine Dinucleotide Reduced + 4(R),8-Dimethyl-Trans-2-Nonenoyl Coenzyme A  (mitochondrion)
   Genes: Acadl or Acadm

219. Enoyl Coenzyme A Hydratase
   Water + 4(R),8-Dimethyl-Trans-2-Nonenoyl Coenzyme A <-> 3(S)-Hydroxy-4(R),8-Dimethyl-Nonanoyl Coenzyme A  (mitochondrion)
   Genes: Echs1 or Hadha or Ehhadh or Hadhb

220. 3-Hydroxyacyl Coenzyme A Dehydrogenase
   Nicotinamide Adenine Dinucleotide + 3(S)-Hydroxy-4(R),8-Dimethyl-Nonanoyl Coenzyme A <-> Proton + Nicotinamide Adenine Dinucleotide - Reduced + 3-Oxo-4(R),8-Dimethyl-Nonanoyl Coenzyme A  (mitochondrion)
   Genes: Hadha or Hsd17b4 or Ehhadh or Hadh or Hsd17b10 or Hadhb

221. Beta oxidation of fatty acid
   Water + Coenzyme A + Nicotinamide Adenine Dinucleotide + Flavin Adenine Dinucleotide Oxidized + Dihomo-Gamma-Linolenyl Coenzyme A -> Proton + Nicotinamide Adenine Dinucleotide - Reduced + Acetyl Coenzyme A + Flavin Adenine Dinucleotide Reduced + Gamma-Linolenoyl Coenzyme A  (mitochondrion)
   Genes: Acads or Acadm

222. Beta oxidation of fatty acid
   2 Water + 2 Coenzyme A + 2 Nicotinamide Adenine Dinucleotide + (4Z,7Z,10Z,13Z,16Z)-Docosapentaenoyl Coenzyme A -> 2 Proton + 2 Nicotinamide Adenine Dinucleotide - Reduced + 2 Acetyl Coenzyme A + Gamma-Linolenoyl Coenzyme A  (mitochondrion)
   Genes: Acadm or Acads

223. Beta oxidation of long chain fatty acid
   Oxygen + Water + Coenzyme A + Nicotinamide Adenine Dinucleotide + (4Z,7Z,10Z,13Z,16Z)-Docosapentaenoyl Coenzyme A -> Proton + Nicotinamide Adenine Dinucleotide - Reduced + Acetyl Coenzyme A + Hydrogen Peroxide + Eicosa-5,8,11,14,17-All-Cis-Pentaenoyl Coenzyme A  (mitochondrion)
   Genes: Acads or Acadm

224. Enoyl Coenzyme A Hydratase
   10 Water + 10 Coenzyme A + 10 Nicotinamide Adenine Dinucleotide + 5 Flavin Adenine Dinucleotide Oxidized + (4Z,7Z,10Z,13Z,16Z)-Docosapentaenoyl Coenzyme A -> 10 Proton + 10 Nicotinamide Adenine Dinucleotide - Reduced + 11 Acetyl Coenzyme A + 5 Flavin Adenine Dinucleotide Reduced  (mitochondrion)
   Genes: Acaa1b or Hsd17b10 or Acadvl or Hadha or Acadl or Acadm or Echs1 or Hadhb or Hadh or Acaa2 or Acad9

225. Beta oxidation  fatty acid
   5 Water + 5 Coenzyme A + 5 Nicotinamide Adenine Dinucleotide + 4 Flavin Adenine Dinucleotide Oxidized + Octadecenoyl Coenzyme A (N-C18:1 Coenzyme A) -> 5 Proton + 5 Nicotinamide Adenine Dinucleotide - Reduced + 5 Acetyl Coenzyme A + 4 Flavin Adenine Dinucleotide Reduced + Octanoyl Coenzyme A (N-C8:0 Coenzyme A)  (mitochondrion)
   Genes: Acadm or Acads

226. Beta oxidation  fatty acid
   4 Water + 4 Coenzyme A + 4 Nicotinamide Adenine Dinucleotide + 3 Flavin Adenine Dinucleotide Oxidized + Palmitoleyl Coenzyme A -> 4 Proton + 4 Nicotinamide Adenine Dinucleotide - Reduced + 4 Acetyl Coenzyme A + 3 Flavin Adenine Dinucleotide Reduced + Octanoyl Coenzyme A (N-C8:0 Coenzyme A)  (mitochondrion)
   Genes: Acads or Acadm

227. Fatty Acid Beta Oxidation (C16:1->C14:1), Mitochondrial
   Water + Coenzyme A + Nicotinamide Adenine Dinucleotide + Flavin Adenine Dinucleotide Oxidized + Palmitoleyl Coenzyme A -> Proton + Nicotinamide Adenine Dinucleotide - Reduced + Acetyl Coenzyme A + Flavin Adenine Dinucleotide Reduced + 7-Tetradecenoyl Coenzyme A  (mitochondrion)
   Genes: Acadvl and Hadha and Hadhb

228. Fatty Acid Beta Oxidation (C14:1->C14:1Oh), Mitochondrial
   Water + Flavin Adenine Dinucleotide Oxidized + 7-Tetradecenoyl Coenzyme A -> Flavin Adenine Dinucleotide Reduced + 3-Hydroxy Tetradecenoyl-7 Coenzyme A  (mitochondrion)
   Genes: Acadvl and Hadha

229. Transport of 3-Hydroxytetradecenoyl Coenzyme A from Mitochondria into Cytosol
   3-Hydroxy Tetradecenoyl-7 Coenzyme A [mitochondrion] <-> 3-Hydroxy Tetradecenoyl-7 Coenzyme A [cytoplasm]
   Genes: Dbi

230. Production of 3-Hydroxytetradecenoyl Carnitine
   L-Carnitine + 3-Hydroxy Tetradecenoyl-7 Coenzyme A <-> Coenzyme A + 3-Hydroxy Tetradecenoyl-7-Carnitine  (cytoplasm)
   Genes: Cpt1a or Cpt1b or Cpt1c

231. Excretion of 3-Hydroxy Tetradecenoyl-7-Carnitine
   3-Hydroxy Tetradecenoyl-7-Carnitine [cytoplasm] -> 3-Hydroxy Tetradecenoyl-7-Carnitine [extracellular]

232. Production of 3-Hydroxyhexadecenoylcoa
   Water + Flavin Adenine Dinucleotide Oxidized + Palmitoleyl Coenzyme A -> Flavin Adenine Dinucleotide Reduced + 3-Hydroxyhexadecenoyl Coenzyme A  (mitochondrion)
   Genes: Acadvl and Hadha

233. Transport of 3-Hydroxyhexadecenoylcoa from Mitochondria into the Cytosol
   3-Hydroxyhexadecenoyl Coenzyme A [mitochondrion] <-> 3-Hydroxyhexadecenoyl Coenzyme A [cytoplasm]
   Genes: Dbi

234. Production of 3-Hydroxyhexadecenoylcarnitine
   L-Carnitine + 3-Hydroxyhexadecenoyl Coenzyme A <-> Coenzyme A + 3-Hydroxyhexadecenoylcarnitine  (cytoplasm)
   Genes: Cpt1a or Cpt1b or Cpt1c

235. Transport of 3-Hydroxyhexadecenoyl Carnitine into Extra Cellular Space
   3-Hydroxyhexadecenoylcarnitine [cytoplasm] -> 3-Hydroxyhexadecenoylcarnitine [extracellular]

236. Beta oxidation of long chain fatty acid
   Water + Coenzyme A + Nicotinamide Adenine Dinucleotide + Flavin Adenine Dinucleotide Oxidized + Stearoyl Coenzyme A (N-C18:0 Coenzyme A) -> Proton + Nicotinamide Adenine Dinucleotide - Reduced + Acetyl Coenzyme A + Flavin Adenine Dinucleotide Reduced + Palmitoyl Coenzyme A (N-C16:0 Coenzyme A)  (mitochondrion)
   Genes: Acadm or Acads

237. Fatty Acid Beta Oxidation (C18->C18Oh), Mitochondrial
   Water + Flavin Adenine Dinucleotide Oxidized + Stearoyl Coenzyme A (N-C18:0 Coenzyme A) -> Flavin Adenine Dinucleotide Reduced + (S)-3-Hydroxyoctadecanoyl Coenzyme A  (mitochondrion)
   Genes: Acadvl and Hadha

238. Transport of (S)-3-Hydroxyoctadecanoyl Coenzyme A from Mitochondria into the Cytosol
   (S)-3-Hydroxyoctadecanoyl Coenzyme A [mitochondrion] <-> (S)-3-Hydroxyoctadecanoyl Coenzyme A [cytoplasm]
   Genes: Dbi

239. Production of 3-Hydroxyoctadecanoylcarnitine
   L-Carnitine + (S)-3-Hydroxyoctadecanoyl Coenzyme A <-> Coenzyme A + 3-Hydroxyoctadecanoyl Carnitine  (cytoplasm)
   Genes: Cpt1a or Cpt1b or Cpt1c

240. Transport of 3-Hydroxyoctadecanoyl Carnitine into Extra Cellular Space
   3-Hydroxyoctadecanoyl Carnitine [cytoplasm] -> 3-Hydroxyoctadecanoyl Carnitine [extracellular]

241. Medium-Chain Acyl Coenzyme A Dehydrogenase
   Flavin Adenine Dinucleotide Oxidized + Stearoyl Coenzyme A (N-C18:0 Coenzyme A) -> Flavin Adenine Dinucleotide Reduced + (2E)-Octadecenoyl Coenzyme A  (mitochondrion)
   Genes: Acadvl or Acadl or Acadm or Acad9

242. Medium-Chain Acyl Coenzyme A Dehydrogenase
   Flavin Adenine Dinucleotide Oxidized + Arachidoyl Coenzyme A -> Flavin Adenine Dinucleotide Reduced + (2E)-Eicosenoyl Coenzyme A  (mitochondrion)
   Genes: Acadvl or Acadl or Acadm or Acad9

243. Enoyl Coenzyme A Hydratase
   Water + (2E)-Eicosenoyl Coenzyme A -> 3-Hydroxyeicosanoyl Coenzyme A  (mitochondrion)
   Genes: Hadha or Echs1

244. 3-Hydroxyacyl Coenzyme A Dehydrogenase
   Nicotinamide Adenine Dinucleotide + 3-Hydroxyeicosanoyl Coenzyme A -> Proton + Nicotinamide Adenine Dinucleotide - Reduced + 3-Oxoeicosanoyl Coenzyme A  (mitochondrion)
   Genes: Hsd17b10 or Hadha or Hadh

245. Acetyl Coenzyme A C-Acyltransferase
   Coenzyme A + 3-Oxoeicosanoyl Coenzyme A -> Acetyl Coenzyme A + Stearoyl Coenzyme A (N-C18:0 Coenzyme A)  (mitochondrion)
   Genes: Hadha or Hadhb or Acaa2

246. Enoyl Coenzyme A Hydratase
   10 Water + 10 Coenzyme A + 10 Nicotinamide Adenine Dinucleotide + 6 Flavin Adenine Dinucleotide Oxidized + Adrenoyl Coenzyme A -> 10 Proton + 10 Nicotinamide Adenine Dinucleotide - Reduced + 11 Acetyl Coenzyme A + 6 Flavin Adenine Dinucleotide Reduced  (mitochondrion)
   Genes: Acaa1b or Hsd17b10 or Acadvl or Hadha or Acadl or Acadm or Echs1 or Hadhb or Hadh or Acaa2 or Acad9

247. Beta oxidation of long chain fatty acid
   Water + Coenzyme A + Nicotinamide Adenine Dinucleotide + Cervonyl Coenzyme A -> Proton + Nicotinamide Adenine Dinucleotide - Reduced + Acetyl Coenzyme A + Eicosa-5,8,11,14,17-All-Cis-Pentaenoyl Coenzyme A  (mitochondrion)
   Genes: Acads or Acadm

248. Fatty Acid Beta Oxidation (C22:6->C22:7), Mitochondrial
   Flavin Adenine Dinucleotide Oxidized + Cervonyl Coenzyme A -> Flavin Adenine Dinucleotide Reduced + 2,4,7,10,13,16,19-Docosaheptenoyl Coenzyme A  (mitochondrion)
   Genes: Acadvl

249. Fatty Acid Beta Oxidation (C22:7->C22:6), Mitochondrial
   Proton + Nicotinamide Adenine Dinucleotide Phosphate - Reduced + 2,4,7,10,13,16,19-Docosaheptenoyl Coenzyme A -> Nicotinamide Adenine Dinucleotide Phosphate + 3,7,10,13,16,19-Docosahexenoyl Coenzyme A  (mitochondrion)
   Genes: Decr1

250. Isomerization (C22:6), Mitochondrial
   3,7,10,13,16,19-Docosahexenoyl Coenzyme A -> 2,7,10,13,16,19-Docosahexenoyl Coenzyme A  (mitochondrion)
   Genes: Eci1

251. Fatty Acid Beta Oxidation (C22:6->C20:5), Mitochondrial
   Water + Coenzyme A + Nicotinamide Adenine Dinucleotide + 2,7,10,13,16,19-Docosahexenoyl Coenzyme A -> Proton + Nicotinamide Adenine Dinucleotide - Reduced + Acetyl Coenzyme A + 5,8,11,14,17-Eicosapentenoyl Coenzyme A  (mitochondrion)
   Genes: Acadvl and Hadha and Hadhb

252. Hydrolysis of 5, 8, 11, 14, 17-Eicosapentenoylcoa to 5, 8, 11, 14, 17-Eicosapentenoic Acid
   Water + 5,8,11,14,17-Eicosapentenoyl Coenzyme A -> Proton + Coenzyme A + 5,8,11,14,17-Eicosapentenoic Acid  (mitochondrion)
   Genes: Acot2 or Acot7 or Acot8 or Acot13

253. Carnitine O-acetyltransferase, endolasmic reticulum, EC 2.3.1.7
   Acetyl Coenzyme A + L-Carnitine <-> Coenzyme A + O-Acetylcarnitine  (endoplasmic_reticulum)
   Genes: Crat

254. Fatty acid  CoA ligase  hexadecanoate, EC 6.2.1.3
   Adenosine Triphosphate + Coenzyme A + Hexadecanoate (N-C16:0) -> Adenosine Monophosphate + Diphosphate + Palmitoyl Coenzyme A (N-C16:0 Coenzyme A)  (cytoplasm)
   Genes: Acsl3 or Acsl5 or Acsl1 or Acsl4 or Acsbg2

255. Carnitine O-palmitoyltransferase, EC 2.3.1.21
   L-Carnitine + Palmitoyl Coenzyme A (N-C16:0 Coenzyme A) <-> Coenzyme A + L-Palmitoylcarnitine  (cytoplasm)
   Genes: Cpt1c or Cpt1b or Cpt1a

256. C160 transport into the mitochondria
   L-Palmitoylcarnitine [cytoplasm] <-> L-Palmitoylcarnitine [mitochondrion]
   Genes: Slc25a20

257. Fatty acid  CoA ligase  octadecanoate, EC 6.2.1.3
   Adenosine Triphosphate + Coenzyme A + Octadecanoate (N-C18:0) -> Adenosine Monophosphate + Diphosphate + Stearoyl Coenzyme A (N-C18:0 Coenzyme A)  (cytoplasm)
   Genes: Acsl3 or Acsl5 or Acsl1

258. Carnitine O-stearoyl transferase
   L-Carnitine + Stearoyl Coenzyme A (N-C18:0 Coenzyme A) <-> Coenzyme A + O-Octadecanoyl-R-Carnitine  (cytoplasm)
   Genes: Cpt1b or Cpt1c or Cpt1a

259. C180 transport into the mitochondria
   O-Octadecanoyl-R-Carnitine [cytoplasm] <-> O-Octadecanoyl-R-Carnitine [mitochondrion]
   Genes: Slc25a20

260. Fatty acid  CoA ligase  octadecenoate
   Adenosine Triphosphate + Coenzyme A + Octadecenoate (N-C18:1) -> Adenosine Monophosphate + Diphosphate + Octadecenoyl Coenzyme A (N-C18:1 Coenzyme A)  (cytoplasm)
   Genes: Acsl1 or Acsl3 or Acsl4 or Acsbg2

261. Carnitine octadecenoyl transferase
   L-Carnitine + Octadecenoyl Coenzyme A (N-C18:1 Coenzyme A) <-> Coenzyme A + L-Oleoylcarnitine  (cytoplasm)
   Genes: Cpt1c or Cpt1b or Cpt1a

262. C181 transport into the mitochondria
   L-Oleoylcarnitine [cytoplasm] <-> L-Oleoylcarnitine [mitochondrion]
   Genes: Slc25a20

263. Carnitine O-Palmitoyltransferase
   L-Carnitine + 13Z-Octadecenoyl Coenzyme A <-> Coenzyme A + L-Oleoylcarnitine  (cytoplasm)
   Genes: Cpt1a or Cpt1c or Cpt1b

264. Fatty-acid--CoA ligase
   Adenosine Triphosphate + Coenzyme A + Pristanic Acid -> Adenosine Monophosphate + Diphosphate + Pristanoyl Coenzyme A  (cytoplasm)
   Genes: Slc27a2

265. Fatty-acid--CoA ligase
   Adenosine Triphosphate + Coenzyme A + Arachidic Acid -> Adenosine Monophosphate + Diphosphate + Arachidoyl Coenzyme A  (cytoplasm)
   Genes: Acsl1

266. Carnitine transferase
   L-Carnitine + Arachidoyl Coenzyme A <-> Coenzyme A + Eicosanoylcarnitine  (cytoplasm)
   Genes: Cpt1b or Cpt1a or Cpt1c

267. Transport into the mitochondria (carnitine)
   Eicosanoylcarnitine [cytoplasm] <-> Eicosanoylcarnitine [mitochondrion]
   Genes: Slc25a20

268. Fatty-acid--CoA ligase, EC 6.2.1.24
   Adenosine Triphosphate + Coenzyme A + Phytanate -> Adenosine Monophosphate + Diphosphate + Phytanoyl Coenzyme A  (cytoplasm)
   Genes: Slc27a2

269. Fatty-Acid- Coenzyme A Ligase
   Adenosine Triphosphate + Coenzyme A + Lignocerate -> Adenosine Monophosphate + Diphosphate + Tetracosanoyl Coenzyme A  (cytoplasm)
   Genes: Acsl1

270. Fatty-acid--CoA ligase
   Adenosine Triphosphate + Coenzyme A + Nervonic Acid -> Adenosine Monophosphate + Diphosphate + Cis-15-Tetracosenoyl Coenzyme A  (cytoplasm)
   Genes: Acsl1

271. Fatty-acid--CoA ligase (n-C26:0)
   Adenosine Triphosphate + Coenzyme A + Cerotic Acid -> Adenosine Monophosphate + Diphosphate + Hexacosanoyl Coenzyme A  (cytoplasm)
   Genes: Acsl1

272. Fatty-acid--CoA ligase (butanoate), mitochondrial, EC 6.2.1.2
   Coenzyme A + Adenosine Triphosphate + Butyrate -> Adenosine Monophosphate + Diphosphate + Butanoyl Coenzyme A  (mitochondrion)
   Genes: Acsm1

273. Fatty-acid--CoA ligase (octanoate), EC 6.2.1.3
   Adenosine Triphosphate + Coenzyme A + Octanoate (N-C8:0) -> Adenosine Monophosphate + Diphosphate + Octanoyl Coenzyme A (N-C8:0 Coenzyme A)  (cytoplasm)
   Genes: Acsl3

274. Production of octanoylcarnitine
   L-Carnitine + Octanoyl Coenzyme A (N-C8:0 Coenzyme A) <-> Coenzyme A + Octanoyl Carnitine  (cytoplasm)
   Genes: Cpt1a or Cpt1b or Cpt1c

275. Transport of octanoyl carnitine into the extra cellular space
   Octanoyl Carnitine [cytoplasm] -> Octanoyl Carnitine [extracellular]

276. Formyl coa hydrolase, EC 3.1.2.10
   Water + Formyl Coenzyme A -> Proton + Coenzyme A + Formate  (cytoplasm)

277. Lecithin-cholesterol acyltransferase
   Cholesterol + Phosphatidylcholine -> 1-Acyl-Sn-Glycero-3-Phosphocholine + Cholesterol Ester  (extracellular)
   Genes: Lcat

278. Lipase, extracellular
   Water + Diglyceride -> Proton + Monoacylglycerol 2 + R Total  (extracellular)
   Genes: Lipc

279. Lipase, extracellular
   Water + Monoacylglycerol 2 -> Proton + R Total 2 Position + Glycerol  (extracellular)
   Genes: Lipc

280. Palmitoyl-CoA hydrolase Fatty acid elongation in mitochondria EC:3.1.2.22 EC:3.1.2.2
   Proton + Coenzyme A + Arachidonate -> Water + Arachidonoyl Coenzyme A  (peroxisome)
   Genes: Acot7 or Acot2 or Ppt1 or Acot4 or Acot3 or Ppt2

281. Palmitoyl-CoA:L-carnitine O-palmitoyltransferase Fatty acid metabolism EC:2.3.1.21
   Arachidonoyl Coenzyme A + L-Carnitine -> Coenzyme A + C20:4 Carnitine  (peroxisome)
   Genes: Cpt1a and Cpt2

282. Acyl Coenzyme A Oxidase
   Oxygen + Arachidonoyl Coenzyme A -> Hydrogen Peroxide + 2-Trans-Cis,Cis,Cis,Cis-4,8,11,14-Eicosapentaenoyl Coenzyme A  (peroxisome)
   Genes: Acox3 or Acox2 or Acox1

283. 2,4-Dienoyl Coenzyme A Reductase (NADPH)
   Proton + Nicotinamide Adenine Dinucleotide Phosphate - Reduced + 2-Trans-Cis,Cis,Cis,Cis-4,8,11,14-Eicosapentaenoyl Coenzyme A <-> Nicotinamide Adenine Dinucleotide Phosphate + Trans-3-Cis-8,11,14-Eicosatetraenoyl Coenzyme A  (peroxisome)
   Genes: Decr2

284. Dodecenoyl Coenzyme A Isomerase
   Trans-2-Cis,Cis,Cis-8,11,14-Eicosatetraenoyl Coenzyme A <-> Trans-3-Cis-8,11,14-Eicosatetraenoyl Coenzyme A  (peroxisome)
   Genes: Eci2 or Ehhadh

285. Palmitate:CoA ligase (AMP-forming) Fatty acid metabolism EC:6.2.1.3
   Adenosine Triphosphate + Coenzyme A + Hexadecanoate (N-C16:0) -> Adenosine Monophosphate + Diphosphate + Palmitoyl Coenzyme A (N-C16:0 Coenzyme A)  (endoplasmic_reticulum)
   Genes: Acsl4 or Acsl3 or Acsbg2 or Slc27a2 or Acsl1 or Acsl6 or Acsl5

286. Palmitoyl-CoA:L-carnitine O-palmitoyltransferase Fatty acid metabolism EC:2.3.1.21
   L-Carnitine + Palmitoyl Coenzyme A (N-C16:0 Coenzyme A) <-> Coenzyme A + L-Palmitoylcarnitine  (endoplasmic_reticulum)
   Genes: Cpt1a and Cpt2

287. Palmitoyl Coenzyme A:L-Carnitine O-Palmitoyltransferase
   Coenzyme A + Malonyl-Carnitin -> Proton + L-Carnitine + Malonyl Coenzyme A  (peroxisome)
   Genes: Cpt1a and Cpt2

288. Carnitine dimethyl nonanoyl transferase, revsible, peroxisomal
   L-Carnitine + 4,8 Dimethylnonanoyl Coenzyme A <-> Coenzyme A + 4,8-Dimethylnonanoyl Carnitine  (peroxisome)
   Genes: Crot or Crat

289. Carnitine O-aceyltransferase, peroxisomal
   L-Carnitine + Propanoyl Coenzyme A <-> Coenzyme A + O-Propanoylcarnitine  (peroxisome)
   Genes: Crat

290. Transport into the cytosol from peroxisome (carnitine)
   O-Propanoylcarnitine [peroxisome] -> O-Propanoylcarnitine [cytoplasm]

291. Transport into the mitochondria from cytosol (carnitine)
   O-Propanoylcarnitine [cytoplasm] <-> O-Propanoylcarnitine [mitochondrion]
   Genes: Slc25a20

292. Production of propionylcarnitine
   Propanoyl Coenzyme A + L-Carnitine <-> Coenzyme A + O-Propanoylcarnitine  (cytoplasm)
   Genes: Cpt1a or Cpt1b or Cpt1c

293. Palmitoyl-CoA:L-carnitine O-palmitoyltransferase Fatty acid metabolism EC:2.3.1.21
   Palmitoyl Coenzyme A (N-C16:0 Coenzyme A) + L-Carnitine <-> Coenzyme A + L-Palmitoylcarnitine  (peroxisome)
   Genes: Cpt1a and Cpt2

294. Palmitoyl-CoA:L-carnitine O-palmitoyltransferase Fatty acid metabolism EC:2.3.1.21
   L-Carnitine + Linoleic Coenzyme A -> Coenzyme A + Linoleyl Carnitine  (peroxisome)
   Genes: Cpt1a and Cpt2

295. Production of adipoyl carnitine
   L-Carnitine + Adipoyl Coenzyme A <-> Coenzyme A + Adipoyl Carnitine  (peroxisome)
   Genes: Crot

296. Transport of adipoyl carnitine into cytosol
   Adipoyl Carnitine [peroxisome] <-> Adipoyl Carnitine [cytoplasm]
   Genes: Slc25a20

297. Production of adipoylcarnitine
   L-Carnitine + Adipoyl Coenzyme A <-> Coenzyme A + Adipoyl Carnitine  (cytoplasm)
   Genes: Cpt1a or Cpt1b or Cpt1c

298. Production of Dodecanedioyl Carnitine
   L-Carnitine + Dodecanedioyl Coenzyme A <-> Coenzyme A + Dodecanedioyl Carnitine  (peroxisome)
   Genes: Crot

299. Transport of Dodecanedioyl Carnitine into Cytosol
   Dodecanedioyl Carnitine [peroxisome] <-> Dodecanedioyl Carnitine [cytoplasm]
   Genes: Slc25a20

300. Excretion of Dodecanedioyl Carnitine
   Dodecanedioyl Carnitine [cytoplasm] -> Dodecanedioyl Carnitine [extracellular]